One subsystem of iYL1228 strain model iKP_HM1190, a genome-scale metabolic model of Klebsiella pneumoniae strain iKP_HM1190: 18 reactions and 21 genes.

1. Acetolactate synthase, EC 2.2.1.6
   H+ + 2 Pyruvate -> (S)-2-Acetolactate + CO2  (cytosol)
   Genes: (KPHM_03743 and KPHM_03742) or (KPHM_04169 and KPHM_04168) or (KPHM_00492 and KPHM_00491)

2. Ketol-acid reductoisomerase (2,3-dihydroxy-3-methylbutanoate), EC 1.1.1.383, 1.1.1.86
   (R)-2,3-Dihydroxy-3-methylbutanoate + NADP+ <-> (S)-2-Acetolactate + H+ + NADPH  (cytosol)
   Genes: KPHM_04174

3. Dihydroxy-acid dehydratase (2,3-dihydroxy-3-methylbutanoate), EC 4.2.1.9
   (R)-2,3-Dihydroxy-3-methylbutanoate -> 3-Methyl-2-oxobutanoate + H2O  (cytosol)
   Genes: KPHM_04171

4. 2-isopropylmalate synthase, EC 2.3.3.13
   3-Methyl-2-oxobutanoate + Acetyl-CoA + H2O -> 3-Carboxy-3-hydroxy-4-methylpentanoate + CoA + H+  (cytosol)
   Genes: KPHM_00494 or KPHM_03655

5. 2-isopropylmalate hydratase, EC 4.2.1.33
   2-Isopropylmaleate + H2O <-> 3-Carboxy-3-hydroxy-4-methylpentanoate  (cytosol)
   Genes: KPHM_00496 and KPHM_00497

6. Valine transaminase, EC 2.6.1.42, 2.6.1.6
   2-Oxoglutarate + L-Valine <-> 3-Methyl-2-oxobutanoate + L-Glutamate  (cytosol)
   Genes: KPHM_04170

7. Isoleucine transaminase, EC 2.6.1.42
   2-Oxoglutarate + L-Isoleucine <-> (S)-3-Methyl-2-oxopentanoate + L-Glutamate  (cytosol)
   Genes: KPHM_04170

8. Leucine transaminase (irreversible), EC 2.6.1.42, 2.6.1.6, 2.6.1.67
   4-Methyl-2-oxopentanoate + L-Glutamate -> 2-Oxoglutarate + L-Leucine  (cytosol)
   Genes: KPHM_03910 or KPHM_03978 or KPHM_04170

9. 3-isopropylmalate dehydrogenase, EC 1.1.1.85
   3-Carboxy-2-hydroxy-4-methylpentanoate + NAD+ -> 3-Carboxy-4-methyl-2-oxopentanoate + H+ + NADH  (cytosol)
   Genes: KPHM_00495

10. 2-Oxo-4-methyl-3-carboxypentanoate decarboxylation, EC 1.1.1.85
   3-Carboxy-4-methyl-2-oxopentanoate + H+ -> 4-Methyl-2-oxopentanoate + CO2  (cytosol)
   Genes: KPHM_00495

11. 3-isopropylmalate dehydratase, EC 4.2.1.33
   3-Carboxy-2-hydroxy-4-methylpentanoate <-> 2-Isopropylmaleate + H2O  (cytosol)
   Genes: KPHM_00496 and KPHM_00497

12. L-threonine deaminase, EC 4.3.1.19
   L-Threonine -> 2-Oxobutanoate + Ammonium  (cytosol)
   Genes: KPHM_02910 or KPHM_03334 or KPHM_04172 or KPHM_02875

13. 2-aceto-2-hydroxybutanoate synthase, EC 2.2.1.6
   2-Oxobutanoate + H+ + Pyruvate -> (S)-2-Aceto-2-hydroxybutanoate + CO2  (cytosol)
   Genes: (KPHM_00492 and KPHM_00491) or (KPHM_03743 and KPHM_03742)

14. Ketol-acid reductoisomerase (2-Acetolactate), EC 1.1.1.86
   (S)-2-Aceto-2-hydroxybutanoate + H+ + NADPH <-> (R)-2,3-Dihydroxy-3-methylpentanoate + NADP+  (cytosol)
   Genes: KPHM_04174

15. Dihydroxy-acid dehydratase (2,3-dihydroxy-3-methylpentanoate), EC 4.2.1.9
   (R)-2,3-Dihydroxy-3-methylpentanoate -> (S)-3-Methyl-2-oxopentanoate + H2O  (cytosol)
   Genes: KPHM_04171

16. Isoleucine biosynthesi step i
   2-Oxobutanoate + Hydroxy ethyl Thiamin diphosphate -> (S)-2-Aceto-2-hydroxybutanoate + Thiamine diphosphate  (cytosol)
   Genes: (KPHM_04168 and KPHM_04169) or (KPHM_00492 and KPHM_00491) or (KPHM_03743 and KPHM_03742)

17. Acetolactate synthase, EC 2.2.1.6
   H+ + Pyruvate + Thiamine diphosphate -> CO2 + Hydroxy ethyl Thiamin diphosphate  (cytosol)

18. Tartronate semialdehyde reductase, EC 1.1.1, 1.1.1.60
   2-Hydroxy-3-oxopropanoate + H+ + NADH <-> (R)-Glycerate + NAD+  (cytosol)
   Genes: KPHM_03455

Subsystem: Valine, Leucine, and Isoleucine Metabolism